One subsystem of AGORA2 Escherichia coli KTE16, a genome-scale metabolic model of Escherichia coli KTE16, version 2.01: 6 reactions and 2 genes.

1. 7-alpha-hydroxysteroid dehydrogenase
   Cholate + NAD+ <-> 3alpha,12alpha-Dihydroxy-7-oxo-5beta-cholanate + H+ + NADH  (cytosol)

2. 7-alpha hydroxysteroid dehydrogenase, NAD+ dependent, cholate specific, periplasmatic
   Cholate [periplasm] + NAD+ [cytosol] <-> 3alpha,12alpha-Dihydroxy-7-oxo-5beta-cholanate [periplasm] + H+ [cytosol] + NADH [cytosol]

3. 7-alpha hydroxysteroid dehydrogenase, NAD+ dependent, chenodeoxycholate specific, periplasmatic
   chenodeoxycholate [periplasm] + NAD+ [cytosol] <-> 7-Dehydrochenodeoxycholate [periplasm] + H+ [cytosol] + NADH [cytosol]

4. Glycodeoxycholate hydrolysis by bile salt hydrolase (EC 3.5.1.24), periplasmatic
   Glycodeoxycholic Acid + H2O -> deoxycholic acid + Glycine + H+  (periplasm)

5. rxn03289
   3alpha,7alpha,12alpha,24-Tetrahydroxy-5beta-cholestanoyl-CoA + NAD+ <-> 3alpha,7alpha,12alpha-trihydroxy-24-oxo-5beta-cholestan-26-oyl-CoA(4-) + H+ + NADH  (cytosol)
   Genes: WCY_RS00030 or WCY_RS08720

6. Taurodeoxycholate hydrolysis by bile salt hydrolase (EC 3.5.1.24), periplasmatic
   H2O + Taurodeoxycholic acid -> deoxycholic acid + Taurine  (periplasm)

Genes: WCY_RS00030, WCY_RS08720

Subsystem: Bile acid metabolism